One subsystem of Staphylococcus aureus subsp. aureus NCTC 8325 SEED model (ModelSEED/ProjectNotebooks), a genome-scale metabolic model of Staphylococcus aureus subsp. aureus NCTC 8325: 4 reactions and 4 genes.

reaction | equation | compartment | EC | gene rule | PMID
(S)-Malate:NADP+ oxidoreductase(oxaloacetate-decarboxylating) | NADP + L-Malate -> NADPH + CO2 + Pyruvate | cytosol | 1.1.1.38 | peg.1644 | -
Pyruvate:carbon-dioxide ligase (ADP-forming) | ATP + Pyruvate + H2CO3 <-> ADP + Phosphate + Oxaloacetate + H+ | cytosol | 6.4.1.1 | peg.1018 | -
ATP:oxaloacetate carboxy-lyase (transphosphorylating) | ATP + Oxaloacetate + H+ -> ADP + CO2 + Phosphoenolpyruvate | cytosol | 4.1.1.49 | peg.1803 | -
ATP:pyruvate O2-phosphotransferase | ATP + Pyruvate <-> ADP + Phosphoenolpyruvate | cytosol | 2.7.1.40 | peg.1640 | -

Subsystem: Pyruvate metabolism I: anaplerotic reactions, PEP